Starch and sucrose metabolism in Streptococcus equi subsp. zooepidemicus
Subsystem of Path2Models BMID000000141620, a genome-scale metabolic model of Streptococcus equi subsp. zooepidemicus. It holds 23 reactions and 22 genes.
The model assigns no subsystems; reactions are grouped by the KEGG pathway of their KEGG reaction, so a group may be only a fragment of its pathway. Arrows are two-way because the pipeline did not curate directions.

1. alpha-D-Glucose 6-phosphate ketol-isomerase (MNXR35757_i), EC 5.3.1.9
   beta-D-fructofuranose 6-phosphate(2-) ⇌ alpha-D-glucose 6-phosphate(2-)  (intracellular)
   Genes: SZO_01740
   KEGG R02740

2. alpha-D-Glucose 1-phosphate 1,6-phosphomutase (MNXR34277_i), EC 5.4.2.10, 5.4.2.2, 5.4.2.5, 5.4.2.6, 5.4.2.8
   alpha-D-glucose 6-phosphate(2-) ⇌ alpha-D-glucose 1-phosphate(2-)  (intracellular)
   Genes: SZO_10200
   KEGG R00959

3. UTP:alpha-D-glucose-1-phosphate uridylyltransferase (MNXR37123_i), EC 2.7.7.9
   H(+) + diphosphate(3-) + UDP-D-glucose(2-) ⇌ H(+) + UTP (3-) + alpha-D-glucose 1-phosphate(2-)  (intracellular)
   Genes: SZO_01720 or SZO_17510
   KEGG R00289

4. ATP:alpha-D-glucose-1-phosphate adenylyltransferase (MNXR33815_i), EC 2.7.7.27
   H(+) + ATP + alpha-D-glucose 1-phosphate(2-) ⇌ diphosphate(3-) + ADP-D-glucose  (intracellular)
   Genes: SZO_11720 or SZO_11730
   KEGG R00948

5. ADP-glucose:1,4-alpha-D-glucan 4-alpha-D-glucosyltransferase (MNXR59368_i), EC 2.4.1.21
   linear maltodextrin + ADP ⇌ ADP-D-glucose + linear maltodextrin  (intracellular)
   Genes: SZO_11710
   KEGG R02421, R06049

6. 1,4-alpha-D-Glucan:1,4-alpha-D-glucan 6-alpha-D-(1,4-alpha-D-glucano)-transferase (MNXR59322_i), EC 2.4.1.18
   linear maltodextrin ⇌ starch  (intracellular)
   Genes: SZO_11740
   KEGG R02110, R06186

7. 1,4-alpha-D-Glucan glucanohydrolase (MNXR14946_i), EC 3.2.1.1
   starch ⇌ starch + H2O  (intracellular)
   Genes: SZO_02500 or SZO_05490
   KEGG R02108, R06209

8. 1,4-alpha-D-Glucan:orthophosphate alpha-D-glucosyltransferase (MNXR59323_i), EC 2.4.1.1
   linear maltodextrin + alpha-D-glucose 1-phosphate(2-) ⇌ starch + phosphate  (intracellular)
   Genes: SZO_07100 or SZO_11700
   KEGG R02111, R06185

9. 1,4-alpha-D-Glucan:1,4-alpha-D-glucan 4-alpha-D-glycosyltransferase (MNXR59801_i), EC 2.4.1.25
   maltose ⇌ D-glucopyranose + linear maltodextrin  (intracellular)
   Genes: SZO_07090
   KEGG R05196, R06069

10. ATP:alpha-D-glucose 6-phosphotransferase (MNXR14890_i), EC 2.7.1.1, 2.7.1.2
   H(+) + alpha-D-glucose 6-phosphate(2-) + ADP ⇌ ATP + alpha-D-glucose  (intracellular)
   Genes: SZO_14040
   KEGG R01786

11. sucrose alpha-glucohydrolase (MNXR11052_i), EC 3.2.1.20, 3.2.1.21, 3.2.1.22, 3.2.1.26, 3.2.1.48
   sucrose + H2O ⇌ beta-D-fructofuranose + alpha-D-glucose  (intracellular)
   Genes: SZO_16160
   KEGG R00802, R06088

12. D-Glucoside glucohydrolase (MNXR59493_i), EC 3.2.1.21
   H2O + D-glucoside ⇌ a primary alcohol + alpha-D-glucose  (intracellular)
   Genes: SZO_04500
   KEGG R03527

13. beta-D-glucuronoside glucuronosohydrolase (MNXR59258_i), EC 3.2.1.31
   acceptor beta-D-glucuronoside + H2O ⇌ D-glucopyranuronate + a primary alcohol  (intracellular)
   Genes: SZO_13150
   KEGG R01478

14. maltose glucohydrolase (MNXR14508_i), EC 3.2.1.20
   maltose + H2O ⇌ 2 alpha-D-glucose  (intracellular)
   Genes: SZO_07090
   KEGG R00028, R06084

15. alpha-D-Glucose 6-phosphate phosphohydrolase (MNXR14892_i), EC 3.1.3.9
   H2O + alpha-D-glucose 6-phosphate(2-) ⇌ phosphate + alpha-D-glucose  (intracellular)
   Genes: SZO_14040
   KEGG R01788

16. ATP:D-fructose 6-phosphotransferase (MNXR35952_i), EC 2.7.1.1, 2.7.1.4
   H(+) + ADP + beta-D-fructofuranose 6-phosphate(2-) ⇌ beta-D-fructofuranose + ATP  (intracellular)
   Genes: SZO_16130
   KEGG R00760, R00867

17. Sucrose 6-phosphate fructohydrolase (MNXR57585_i), EC 3.2.1.26, 3.2.1.-
   H2O + Sucrose 6-phosphate ⇌ beta-D-fructofuranose + alpha-D-glucose 6-phosphate(2-)  (intracellular)
   Genes: SZO_16160
   KEGG R03921

18. UDP-glucose:NAD+ 6-oxidoreductase (MNXR24865_i), EC 1.1.1.22
   H2O + UDP-D-glucose(2-) + 2 NAD(+) ⇌ 3 H(+) + 2 NADH(2-) + UDP-alpha-D-glucuronate(3-)  (intracellular)
   Genes: SZO_01710
   KEGG R00286

19. cellobiose glucohydrolase (MNXR14507_i), EC 3.2.1.21
   H2O + cellobiose ⇌ 2 beta-D-glucose  (intracellular)
   Genes: SZO_04500
   KEGG R00026

20. 1,4-beta-D-Glucan glucohydrolase (MNXR35780_i), EC 3.2.1.21
   H2O + Cellulose ⇌ beta-D-glucose + Cellulose  (intracellular)
   Genes: SZO_04500
   KEGG R02887, R06077

21. protein-Npi-phospho-L-histidine:sugar phosphotransferase (MNXR59190_i), EC 2.7.1.69
   2 H(+) + Sucrose 6-phosphate + Protein histidine ⇌ sucrose + Protein N(pi)-phospho-L-histidine  (intracellular)
   Genes: SZO_16150
   KEGG R00811

22. R02780 (MNXR15148_i), EC 2.7.1.69
   2 H(+) + alpha,alpha-trehalose 6-phosphate(2-) + Protein histidine ⇌ alpha,alpha-trehalose + Protein N(pi)-phospho-L-histidine  (intracellular)
   Genes: SZO_01860 or SZO_17140
   KEGG R02780, R06229

23. Protein-N(pai)-phosphohistidine:sugar N(pai)-phosphotransferase (MNXR15560_i), EC 2.7.1.69
   2 H(+) + maltose 6'-phosphate(2-) + Protein histidine ⇌ maltose + Protein N(pi)-phospho-L-histidine  (intracellular)
   Genes: SZO_01860 or SZO_17140
   KEGG R04111, R06236

Genes: SZO_01740, SZO_10200, SZO_14040, SZO_13150, SZO_01720, SZO_17510, SZO_01710, SZO_16130, SZO_04500, SZO_16160, SZO_16150, SZO_11720, SZO_11730, SZO_11740, SZO_02500, SZO_05490, SZO_07100, SZO_11700, SZO_07090, SZO_11710, SZO_01860, SZO_17140